One subsystem of iMK_draft04 (jdtibochab/sensitivityAnalysis), a genome-scale metabolic model of an organism or community that the file does not name: 6 reactions and 14 genes.
The model file names no subsystems; reactions are grouped by the subsystem or pathway that their identifiers have in BiGG, VMH, KEGG or MetaCyc, so a group may be only a fragment of its pathway.

- ATP C10H12N5O13P3 + Adenosine 5'-phosphosulfate → 3'-Phosphoadenylyl sulfate + ADP C10H12N5O10P2 + H+ in the chloroplast. ATP:adenylylsulfate 3'-phosphotransferase, chloroplast (EC 2.7.1.25), encoded by CylT005096-RA or CylT007351-RA or CylT008972-RA or CylT011662-RA. Reaction included by getModelFromHomology
- 3'-Phosphoadenylyl sulfate + Reduced thioredoxin → Adenosine 3',5'-bisphosphate + 2 H+ + Oxidized thioredoxin + Sulfite in the chloroplast. Phosphoadenosine-phosphosulfate reductase (EC 1.8.4.8), encoded by CylT003361-RA. Reaction included by getModelFromHomology
- 7 H+ + 6 Reduced ferredoxin + Sulfite → 3 H2O + Hydrogen sulfide + 6 Oxidized ferredoxin in the chloroplast. Sulfite reductase (ferredoxin), encoded by CylT013872-RA or CylT026760-RA. Reaction included by getModelFromHomology
- H2O + O2 + Sulfite → Hydrogen peroxide + Sulfate in the mitochondria. Sulfite:oxygen oxidoreductase Sulfur metabolism EC:1.8.3.1, encoded by CylT009739-RA or CylT010699-RA or CylT023614-RA. Reaction included by getModelFromHomology
- Adenosine 3',5'-bisphosphate + H2O → AMP C10H12N5O7P + Phosphate in the cytosol. 3',5'-bisphosphate nucleotidase (EC 3.1.3.7, 3.1.3.97), encoded by CylT017163-RA. Reaction included by getModelFromHomology
- 3'-Phosphoadenylyl sulfate + H2O → Adenosine 5'-phosphosulfate + Phosphate in the cytosol. 3'-Phospho-5'-adenylyl sulfate 3'-phosphohydrolase (EC 3.1.3.7), encoded by CylT000581-RA or CylT017163-RA or CylT019688-RA or CylT019689-RA.

Subsystem: Sulfur metabolism